Methionine Biosynthesis in Vibrio vulnificus YJ016
Subsystem of Vibrio vulnificus YJ016 SEED model (ModelSEED/ProjectNotebooks), a genome-scale metabolic model of Vibrio vulnificus YJ016. It holds 17 reactions and 14 genes.

1. 5-methyltetrahydrofolate:NAD+ oxidoreductase (rxn04954), EC 1.5.1.20
   NAD + 5-Methyltetrahydrofolate ⇌ NADH + H+ + 5-10-Methylenetetrahydrofolate  (cytosol)
   Genes: peg.5413

2. 5-methyltetrahydrofolate:NADP+ oxidoreductase (rxn00910), EC 1.5.1.20
   NADP + 5-Methyltetrahydrofolate ⇌ NADPH + H+ + 5-10-Methylenetetrahydrofolate  (cytosol)
   Genes: peg.5413

3. L-Homoserine:NADP+ oxidoreductase (rxn01302), EC 1.1.1.3
   NADP + L-Homoserine ⇌ NADPH + H+ + L-Aspartate4-semialdehyde  (cytosol)
   Genes: peg.3073 or peg.5087

4. serine O-acetyltransferase (rxn00423), EC 2.3.1.30
   Acetyl-CoA + L-Serine → CoA + O-Acetyl-L-serine  (cytosol)
   Genes: peg.3154

5. O3-Acetyl-L-serine acetate-lyase (adding hydrogen sulfide) (rxn00649), EC 2.5.1.47
   H2S + O-Acetyl-L-serine → Acetate + H+ + L-Cysteine  (cytosol)
   Genes: peg.1047

6. O-Acetyl-L-homoserine succinate-lyase (adding cysteine) (rxn02302), EC 2.5.1.49
   L-Cysteine + O-Acetyl-L-homoserine ⇌ Acetate + H+ + Cystathionine  (cytosol)
   Genes: peg.3074

7. cysteine synthase (Thiosulfate) (rxn05733), EC 4.2.99.8
   H2S2O3 + O-Acetyl-L-serine + trdrd ⇌ Acetate + Sulfite + L-Cysteine + trdox  (cytosol)
   Genes: peg.1047

8. O-Succinyl-L-homoserine succinate-lyase (adding cysteine) (rxn01816), EC 2.5.1.48
   Succinate + H+ + Cystathionine ⇌ L-Cysteine + O-Succinyl-L-homoserine  (cytosol)
   Genes: peg.3074

9. O-Succinyl-L-homoserine succinate-lyase (adding cysteine) (rxn00740), EC 2.5.1.48
   H2O + O-Succinyl-L-homoserine → NH3 + Succinate + H+ + 2-Oxobutyrate  (cytosol)
   Genes: peg.3074

10. Cystathionine L-homocysteine-lyase (deaminating) (rxn00950), EC 4.4.1.8
   H2O + Cystathionine → NH3 + Pyruvate + Homocysteine  (cytosol)
   Genes: peg.5379

11. 5-Methyltetrahydropteroyltri-L-glutamate:L-homocysteine (rxn03052), EC 2.1.1.14
   Homocysteine + 5-Methyltetrahydropteroyltri-L-glutamate ⇌ L-Methionine + Tetrahydropteroyltri-L-glutamate  (cytosol)
   Genes: peg.2203

12. ATP:L-methione S-adenosyltransferase (rxn00126), EC 2.5.1.6
   H2O + ATP + L-Methionine → Phosphate + PPi + S-Adenosyl-L-methionine  (cytosol)
   Genes: peg.2931

13. 5-Methyltetrahydrofolate:L-homocysteine S-methyltransferase (rxn00693), EC 2.1.1.13
   Homocysteine + 5-Methyltetrahydrofolate ⇌ L-Methionine + Tetrahydrofolate  (cytosol)
   Genes: peg.3027

14. S-(5-deoxy-D-ribos-5-yl)-L-homocysteine homocysteine-lyase (rxn05958), EC 4.4.1.21
   S-Ribosylhomocysteine ⇌ Homocysteine + 4-5-dihydroxy-2-3-pentanedione  (cytosol)
   Genes: peg.2860

15. ATP:L-homoserine O-phosphotransferase (rxn01300), EC 2.7.1.39
   ATP + L-Homoserine ⇌ ADP + O-Phospho-L-homoserine  (cytosol)
   Genes: peg.5618

16. S-Adenosyl-L-homocysteine homocysteinylribohydrolase (rxn00143), EC 3.2.2.9
   H2O + S-Adenosyl-homocysteine ⇌ Adenine + S-Ribosylhomocysteine  (cytosol)
   Genes: peg.703

17. Succinyl-CoA:L-homoserine O-succinyltransferase (rxn01304), EC 2.3.1.46
   Succinyl-CoA + L-Homoserine → CoA + O-Succinyl-L-homoserine  (cytosol)
   Genes: peg.1560

Genes: peg.5413, peg.2203, peg.3073, peg.5087, peg.3074, peg.3154, peg.1047, peg.5618, peg.5379, peg.703, peg.2860, peg.2931, peg.3027, peg.1560